A KEGG organism pathway
Organism: Shewanella spartinae (Prokaryotes > Bacteria > other Gammaproteobacteria > Shewanella) (part 2 of 2)
The steps and any description are KEGG's general ones. This genome's genes are matched to them by orthology.

## Reaction sequence 9
Step 5: 2-Amino-3-oxo-4-phosphonooxybutyrate => 3-Amino-2-oxopropyl phosphate. 2-Amino-3-oxo-4-phosphonooxybutyrate <=> 3-Amino-2-oxopropyl phosphate + CO2 (R07406, EC 1.1.1.262). Catalysed by 4-hydroxythreonine-4-phosphate dehydrogenase: pdxA.
Step 6: 3-Amino-2-oxopropyl phosphate => Pyridoxine phosphate. 3-Amino-2-oxopropyl phosphate + 1-Deoxy-D-xylulose 5-phosphate <=> Pyridoxine phosphate + Orthophosphate + 2 H2O (R05838, EC 2.6.99.2). Catalysed by pyridoxine 5-phosphate synthase: pdxJ (K0I31_05330).
Step 7: Pyridoxine phosphate => Pyridoxal phosphate. Pyridoxine phosphate + Oxygen <=> Hydrogen peroxide + Pyridoxal phosphate (R00278, EC 1.4.3.5). Catalysed by pyridoxamine 5'-phosphate oxidase: pdxH (K0I31_08415).

## Reaction sequence 10
Step 1: UMP <=> UDP. ATP + UMP <=> ADP + UDP (R00158, EC 2.7.4.22). Catalysed by uridylate kinase: pyrH (K0I31_13695).
Step 2: UDP <=> UTP. ATP + UDP <=> ADP + UTP (R00156, EC 2.7.4.6). Catalysed by nucleoside-diphosphate kinase: ndk (K0I31_12050).
Step 3: UTP => CTP. ATP + UTP + Ammonia <=> ADP + Orthophosphate + CTP (R00571, EC 6.3.4.2). Catalysed by CTP synthase: K0I31_06095. Alternatively: ATP + UTP + L-Glutamine + H2O <=> ADP + Orthophosphate + CTP + L-Glutamate (R00573, EC 6.3.4.2). Catalysed by CTP synthase: K0I31_06095.
Step 4: CTP <=> CDP. ATP + CDP <=> ADP + CTP (R00570, EC 2.7.4.6). Catalysed by nucleoside-diphosphate kinase: ndk.

## Reaction sequence 11
Step 1: L-Aspartate => Iminoaspartate. L-Aspartate + Oxygen <=> Iminoaspartate + Hydrogen peroxide (R00481, EC 1.4.3.16). Catalysed by L-aspartate oxidase: nadB (K0I31_05280).
Step 2: Iminoaspartate => Quinolinate. Quinolinate + 2 H2O + Orthophosphate <=> Iminoaspartate + Glycerone phosphate (R04292, EC 2.5.1.72). Catalysed by quinolinate synthase: nadA (K0I31_09955).
Step 3: Quinolinate => Nicotinate D-ribonucleotide. Nicotinate D-ribonucleotide + Diphosphate + CO2 <=> Quinolinate + 5-Phospho-alpha-D-ribose 1-diphosphate (R03348, EC 2.4.2.19). Catalysed by nicotinate-nucleotide pyrophosphorylase (carboxylating): nadC (K0I31_17760).
Step 4: Nicotinate D-ribonucleotide => Deamino-NAD+. ATP + Nicotinate D-ribonucleotide <=> Diphosphate + Deamino-NAD+ (R03005, EC 2.7.7.18). Catalysed by nicotinate-nucleotide adenylyltransferase: nadD (K0I31_15285).
Step 5: Deamino-NAD+ => NAD+. ATP + Deamino-NAD+ + Ammonia <=> AMP + Diphosphate + NAD+ (R00189, EC 6.3.1.5). Catalysed by NAD+ synthase: nadE (K0I31_07590).

## Reaction sequence 12
Step 1: Pantothenate => D-4'-Phosphopantothenate. ATP + Pantothenate <=> ADP + D-4'-Phosphopantothenate (R03018, EC 2.7.1.33). Catalysed by type I pantothenate kinase: coaA (K0I31_00740).
Step 2: D-4'-Phosphopantothenate => (R)-4'-Phosphopantothenoyl-L-cysteine. CTP + D-4'-Phosphopantothenate + L-Cysteine <=> CMP + Diphosphate + (R)-4'-Phosphopantothenoyl-L-cysteine (R04231, EC 6.3.2.5). Catalysed by phosphopantothenoylcysteine decarboxylase / phosphopantothenate---cysteine ligase: coaBC (K0I31_18045).
Step 3: (R)-4'-Phosphopantothenoyl-L-cysteine => Pantetheine 4'-phosphate. (R)-4'-Phosphopantothenoyl-L-cysteine <=> Pantetheine 4'-phosphate + CO2 (R03269, EC 4.1.1.36). Catalysed by phosphopantothenoylcysteine decarboxylase / phosphopantothenate---cysteine ligase: coaBC.
Step 4: Pantetheine 4'-phosphate => Dephospho-CoA. ATP + Pantetheine 4'-phosphate <=> Diphosphate + Dephospho-CoA (R03035, EC 2.7.7.3). Catalysed by pantetheine-phosphate adenylyltransferase: coaD (K0I31_19270).
Step 5: Dephospho-CoA => CoA. ATP + Dephospho-CoA <=> ADP + CoA (R00130, EC 2.7.1.24). Catalysed by dephospho-CoA kinase: coaE (K0I31_17790).

## Reaction sequence 13
Step 1: Pimeloyl-[acyl-carrier protein] => 8-Amino-7-oxononanoate. Pimeloyl-[acyl-carrier protein] + L-Alanine <=> 8-Amino-7-oxononanoate + Acyl-carrier protein + CO2 (R10124, EC 2.3.1.47). Catalysed by 8-amino-7-oxononanoate synthase: K0I31_08880.
Step 2: New starting compound: Pimeloyl-CoA => 8-Amino-7-oxononanoate. Pimeloyl-CoA + L-Alanine <=> 8-Amino-7-oxononanoate + CoA + CO2 (R03210, EC 2.3.1.47). Catalysed by 8-amino-7-oxononanoate synthase: K0I31_08880.
Step 3: 8-Amino-7-oxononanoate => 7,8-Diaminononanoate. S-Adenosyl-L-methionine + 8-Amino-7-oxononanoate <=> S-Adenosyl-4-methylthio-2-oxobutanoate + 7,8-Diaminononanoate (R03231, EC 2.6.1.62). Catalysed by adenosylmethionine---8-amino-7-oxononanoate aminotransferase: bioA (K0I31_08870).
Step 4: 7,8-Diaminononanoate => Dethiobiotin. ATP + 7,8-Diaminononanoate + CO2 <=> ADP + Orthophosphate + Dethiobiotin (R03182, EC 6.3.3.3). Catalysed by dethiobiotin synthetase: bioD (K0I31_08890).
Step 5: Dethiobiotin => Biotin. Dethiobiotin + Sulfur donor + 2 S-Adenosyl-L-methionine + 2 e- + 2 H+ <=> Biotin + 2 L-Methionine + 2 5'-Deoxyadenosine (R01078, EC 2.8.1.6). Catalysed by biotin synthase: bioB (K0I31_08875).

## Reaction sequence 14
Step 1: GTP => (8S)-3',8-Cyclo-7,8-dihydroguanosine 5'-triphosphate. GTP + S-Adenosyl-L-methionine + Reduced acceptor <=> (8S)-3',8-Cyclo-7,8-dihydroguanosine 5'-triphosphate + 5'-Deoxyadenosine + L-Methionine + Acceptor (R09394, EC 4.1.99.22). Catalysed by GTP 3',8-cyclase: moaA (K0I31_00435), moaA (K0I31_19250).
Step 2: (8S)-3',8-Cyclo-7,8-dihydroguanosine 5'-triphosphate => Precursor Z. (8S)-3',8-Cyclo-7,8-dihydroguanosine 5'-triphosphate + H2O <=> Precursor Z + Diphosphate (R11372, EC 4.6.1.17). Catalysed by cyclic pyranopterin monophosphate synthase: moaC (K0I31_00445).
Step 3: Precursor Z => Molybdopterin. Precursor Z + 2 Thiocarboxy-[sulfur-carrier protein] <=> Molybdopterin + 2 Sulfur-carrier protein (R09395, EC 2.8.1.12). Catalysed by molybdopterin synthase catalytic subunit: moaE (K0I31_00455).
Step 4: Molybdopterin => Adenylated molybdopterin. ATP + Molybdopterin <=> Diphosphate + Adenylated molybdopterin (R09726, EC 2.7.7.75). Catalysed by molybdopterin adenylyltransferase: moaB (K0I31_00440); molybdopterin adenylyltransferase: mog (K0I31_19765).
Step 5: Adenylated molybdopterin => Molybdoenzyme molybdenum cofactor. Adenylated molybdopterin + Molybdate <=> Molybdoenzyme molybdenum cofactor + AMP + H2O (R09735, EC 2.10.1.1). Catalysed by molybdopterin molybdotransferase: moeA (K0I31_00225), K0I31_19245.

## Reaction sequence 15
Step 1: IMP => N6-(1,2-Dicarboxyethyl)-AMP. GTP + IMP + L-Aspartate <=> GDP + Orthophosphate + N6-(1,2-Dicarboxyethyl)-AMP (R01135, EC 6.3.4.4). Catalysed by adenylosuccinate synthase: K0I31_17010.
Step 2: N6-(1,2-Dicarboxyethyl)-AMP => AMP. N6-(1,2-Dicarboxyethyl)-AMP <=> Fumarate + AMP (R01083, EC 4.3.2.2). Catalysed by adenylosuccinate lyase: purB (K0I31_08090).
Step 3: AMP => ADP. ATP + AMP <=> 2 ADP (R00127, EC 2.7.4.3). Catalysed by adenylate kinase: adk (K0I31_11660).
Step 4: ADP => ATP. ATP + NDP <=> ADP + Nucleoside triphosphate (R00331, EC 2.7.4.6). Catalysed by nucleoside-diphosphate kinase: ndk.

## Reaction sequence 16
Step 1: Tetrahydrofolate => 5,10-Methylenetetrahydrofolate. 5,10-Methylenetetrahydrofolate + Glycine + H2O <=> Tetrahydrofolate + L-Serine (R00945, EC 2.1.2.1). Catalysed by glycine hydroxymethyltransferase: K0I31_05995.
Step 2: 5,10-Methylenetetrahydrofolate <=> 5,10-Methenyltetrahydrofolate. 5,10-Methylenetetrahydrofolate + NADP+ <=> 5,10-Methenyltetrahydrofolate + NADPH (R01220, EC 1.5.1.5). Catalysed by methylenetetrahydrofolate dehydrogenase (NADP+) / methenyltetrahydrofolate cyclohydrolase: folD (K0I31_13095).
Step 3: 5,10-Methenyltetrahydrofolate <=> 10-Formyltetrahydrofolate. 5,10-Methenyltetrahydrofolate + H2O <=> 10-Formyltetrahydrofolate + H+ (R01655, EC 3.5.4.9). Catalysed by methylenetetrahydrofolate dehydrogenase (NADP+) / methenyltetrahydrofolate cyclohydrolase: folD.
Step 4: 10-Formyltetrahydrofolate => Tetrahydrofolate. Tetrahydrofolate + Formate + ATP <=> ADP + Orthophosphate + 10-Formyltetrahydrofolate (R00943, EC 6.3.4.3). Catalysed by formate--tetrahydrofolate ligase: K0I31_02255.

## Reaction sequence 17
Step 1: Octanoyl-[acp] => [Lipoyl-carrier protein E2]-N6-octanoyl-L-lysine. Octanoyl-[acp] + Lipoyl-carrier protein E2 <=> [Lipoyl-carrier protein E2]-N6-octanoyl-L-lysine + Acyl-carrier protein (R12427, EC 2.3.1.181). Catalysed by lipoyl(octanoyl) transferase: lipB (K0I31_15330).
Step 2: [Lipoyl-carrier protein E2]-N6-octanoyl-L-lysine => Enzyme N6-(dihydrolipoyl)lysine. [Lipoyl-carrier protein E2]-N6-octanoyl-L-lysine + [Fe-S] cluster scaffold protein carrying a [4Fe-4S]2+ cluster + 2 S-Adenosyl-L-methionine + 2 Reduced [2Fe-2S] ferredoxin + 8 H+ <=> Enzyme N6-(dihydrolipoyl)lysine + [Fe-S] cluster scaffold protein + 2 Hydrogen sulfide + 4 Fe2+ + 2 L-Methionine + 2 5'-Deoxyadenosine + 2 Oxidized [2Fe-2S] ferredoxin (R12423, EC 2.8.1.8). Catalysed by lipoyl synthase: lipA (K0I31_15335).
Step 3: From the substrate of step 1: Octanoyl-[acp] => [Glycine cleavage system H]-N6-octanoyl-L-lysine. Octanoyl-[acp] + Glycine cleavage system H <=> [Glycine cleavage system H]-N6-octanoyl-L-lysine + Acyl-carrier protein (R12428, EC 2.3.1.181). Catalysed by lipoyl(octanoyl) transferase: lipB.
Step 4: [Glycine cleavage system H]-N6-octanoyl-L-lysine => Dihydrolipoylprotein. [Glycine cleavage system H]-N6-octanoyl-L-lysine + [Fe-S] cluster scaffold protein carrying a [4Fe-4S]2+ cluster + 2 S-Adenosyl-L-methionine + 2 Reduced [2Fe-2S] ferredoxin + 8 H+ <=> Dihydrolipoylprotein + [Fe-S] cluster scaffold protein + 2 Hydrogen sulfide + 4 Fe2+ + 2 L-Methionine + 2 5'-Deoxyadenosine + 2 Oxidized [2Fe-2S] ferredoxin (R12424, EC 2.8.1.8). Catalysed by lipoyl synthase: lipA.

## Reaction sequence 18
Step 1: L-Glutamate => gamma-L-Glutamyl-L-cysteine. ATP + L-Glutamate + L-Cysteine <=> ADP + Orthophosphate + gamma-L-Glutamyl-L-cysteine (R00894, EC 6.3.2.2). Catalysed by glutamate---cysteine ligase: gshA (K0I31_06240).
Step 2: gamma-L-Glutamyl-L-cysteine => Glutathione. ATP + gamma-L-Glutamyl-L-cysteine + Glycine <=> ADP + Orthophosphate + Glutathione (R00497, EC 6.3.2.3). Catalysed by glutathione synthase: gshB (K0I31_15085), gshB (K0I31_16735).

## Reaction sequence 19 (genes listed for only part of it)
Step 1: Malonyl-[acyl-carrier protein] => Malonyl-[acp] methyl ester. S-Adenosyl-L-methionine + Malonyl-[acyl-carrier protein] <=> S-Adenosyl-L-homocysteine + Malonyl-[acp] methyl ester (R09543, EC 2.1.1.197). Catalysed by malonyl-CoA O-methyltransferase: K0I31_08885.
Step 2: Malonyl-[acp] methyl ester => 3-Ketoglutaryl-[acp] methyl ester. Malonyl-[acp] methyl ester + Malonyl-[acyl-carrier protein] <=> 3-Ketoglutaryl-[acp] methyl ester + CO2 + Acyl-carrier protein (R10115, EC 2.3.1.179, 2.3.1.41). Catalysed by 3-oxoacyl-[acyl-carrier-protein] synthase I: fabB (K0I31_12580), K0I31_18240; 3-oxoacyl-[acyl-carrier-protein] synthase II: fabF (K0I31_08325), K0I31_18255.
Step 3: 3-Ketoglutaryl-[acp] methyl ester => 3-Hydroxyglutaryl-[acp] methyl ester. 3-Ketoglutaryl-[acp] methyl ester + NADPH + H+ <=> 3-Hydroxyglutaryl-[acp] methyl ester + NADP+ (R10116, EC 1.1.1.100). Catalysed by 3-oxoacyl-[acyl-carrier protein] reductase: K0I31_06625, fabG (K0I31_08315), K0I31_08670, K0I31_18250.
Step 4: 3-Hydroxyglutaryl-[acp] methyl ester => Enoylglutaryl-[acp] methyl ester. 3-Hydroxyglutaryl-[acp] methyl ester <=> Enoylglutaryl-[acp] methyl ester + H2O (R10117, EC 4.2.1.59). Catalysed by 3-hydroxyacyl-[acyl-carrier-protein] dehydratase: fabZ (K0I31_13650).
Step 5: Enoylglutaryl-[acp] methyl ester => Glutaryl-[acp] methyl ester. Reaction R10118. No gene is listed for this step.
Step 6: Glutaryl-[acp] methyl ester => 3-Ketopimeloyl-[acp] methyl ester. Glutaryl-[acp] methyl ester + Malonyl-[acyl-carrier protein] <=> 3-Ketopimeloyl-[acp] methyl ester + CO2 + Acyl-carrier protein (R10119, EC 2.3.1.179, 2.3.1.41). Catalysed by 3-oxoacyl-[acyl-carrier-protein] synthase I: fabB, K0I31_18240; 3-oxoacyl-[acyl-carrier-protein] synthase II: fabF, K0I31_18255.
Step 7: 3-Ketopimeloyl-[acp] methyl ester => 3-Hydroxypimeloyl-[acp] methyl ester. 3-Ketopimeloyl-[acp] methyl ester + NADPH + H+ <=> 3-Hydroxypimeloyl-[acp] methyl ester + NADP+ (R10120, EC 1.1.1.100). Catalysed by 3-oxoacyl-[acyl-carrier protein] reductase: K0I31_06625, fabG, K0I31_08670, K0I31_18250.
Step 8: 3-Hydroxypimeloyl-[acp] methyl ester => Enoylpimeloyl-[acp] methyl ester. 3-Hydroxypimeloyl-[acp] methyl ester <=> Enoylpimeloyl-[acp] methyl ester + H2O (R10121, EC 4.2.1.59). Catalysed by 3-hydroxyacyl-[acyl-carrier-protein] dehydratase: fabZ.
Step 9: Enoylpimeloyl-[acp] methyl ester => Pimeloyl-[acyl-carrier protein] methyl ester. Reaction R10122. No gene is listed for this step.
Step 10: Pimeloyl-[acyl-carrier protein] methyl ester => Pimeloyl-[acyl-carrier protein]. Pimeloyl-[acyl-carrier protein] methyl ester + H2O <=> Pimeloyl-[acyl-carrier protein] + Methanol (R09725, EC 3.1.1.85). Catalysed by pimeloyl-[acyl-carrier protein] methyl ester esterase: bioH (K0I31_18855).

## Reaction sequence 20 (genes listed for only part of it)
Step 1: L-Glutamyl-tRNA(Glu) => (S)-4-Amino-5-oxopentanoate. Reaction R04109 (hemA), as in step 2 of reaction sequence 1.
Step 2: (S)-4-Amino-5-oxopentanoate => 5-Aminolevulinate. Reaction R02272 (hemL), as in step 3 of reaction sequence 1.
Step 3: 5-Aminolevulinate => Porphobilinogen. Reaction R00036 (hemB), as in step 4 of reaction sequence 1.
Step 4: Porphobilinogen => Hydroxymethylbilane. Reaction R00084 (hemC), as in step 5 of reaction sequence 1.
Step 5: Hydroxymethylbilane => Uroporphyrinogen III. Reaction R03165 (K0I31_01620), as in step 6 of reaction sequence 1.
Step 6: Uroporphyrinogen III => Precorrin 2. 2 S-Adenosyl-L-methionine + Uroporphyrinogen III <=> 2 S-Adenosyl-L-homocysteine + Precorrin 2 (R03194, EC 2.1.1.107). Catalysed by uroporphyrin-III C-methyltransferase: cobA (K0I31_03420); uroporphyrin-III C-methyltransferase: K0I31_01615.
Step 7: Precorrin 2 => Sirohydrochlorin. Precorrin 2 + NAD+ <=> Sirohydrochlorin + NADH + H+ (R03947, EC 1.3.1.76). Catalysed by precorrin-2 dehydrogenase: K0I31_12160.
Step 8: Sirohydrochlorin => Siroheme. Reaction R02864. No gene is listed for this step.

## Reaction sequence 21
Step 1: L-Glutamine => Carbamoyl phosphate. 2 ATP + L-Glutamine + HCO3- + H2O <=> 2 ADP + Orthophosphate + L-Glutamate + Carbamoyl phosphate (R00575, EC 6.3.5.5). Catalysed by carbamoyl-phosphate synthase large subunit: carB (K0I31_14785); carbamoyl-phosphate synthase small subunit: carA (K0I31_14790).
Step 2: Carbamoyl phosphate => N-Carbamoyl-L-aspartate. Carbamoyl phosphate + L-Aspartate <=> Orthophosphate + N-Carbamoyl-L-aspartate (R01397, EC 2.1.3.2). Catalysed by aspartate carbamoyltransferase catalytic subunit: K0I31_05115.
Step 3: N-Carbamoyl-L-aspartate => (S)-Dihydroorotate. (S)-Dihydroorotate + H2O <=> N-Carbamoyl-L-aspartate (R01993, EC 3.5.2.3). Catalysed by dihydroorotase: pyrC (K0I31_03710).
Step 4: (S)-Dihydroorotate => Orotate. (S)-Dihydroorotate + Quinone <=> Orotate + Hydroquinone (R01868, EC 1.3.5.2). Catalysed by dihydroorotate dehydrogenase: pyrD (K0I31_09320).
Step 5: Orotate + 5-Phospho-alpha-D-ribose 1-diphosphate => Orotidine 5'-phosphate. Orotidine 5'-phosphate + Diphosphate <=> Orotate + 5-Phospho-alpha-D-ribose 1-diphosphate (R01870, EC 2.4.2.10). Catalysed by orotate phosphoribosyltransferase: pyrE (K0I31_18070).
Step 6: Orotidine 5'-phosphate => UMP. Orotidine 5'-phosphate <=> UMP + CO2 (R00965, EC 4.1.1.23). Catalysed by orotidine-5'-phosphate decarboxylase: pyrF (K0I31_10110).

## Reaction sequence 22 (genes listed for only part of it)
Step 1: L-Valine <=> 3-Methyl-2-oxobutanoic acid. L-Valine + 2-Oxoglutarate <=> 3-Methyl-2-oxobutanoic acid + L-Glutamate (R01214, EC 2.6.1.42). Catalysed by branched-chain amino acid aminotransferase: K0I31_01405, K0I31_01470.
Step 2: 3-Methyl-2-oxobutanoic acid => 2-Dehydropantoate. 5,10-Methylenetetrahydrofolate + 3-Methyl-2-oxobutanoic acid + H2O <=> Tetrahydrofolate + 2-Dehydropantoate (R01226, EC 2.1.2.11). Catalysed by 3-methyl-2-oxobutanoate hydroxymethyltransferase: panB (K0I31_16285).
Step 3: 2-Dehydropantoate => (R)-Pantoate. (R)-Pantoate + NADP+ <=> 2-Dehydropantoate + NADPH + H+ (R02472, EC 1.1.1.169). Catalysed by 2-dehydropantoate 2-reductase: K0I31_15060.
Step 4: New starting compound: L-Aspartate => beta-Alanine. Reaction R00489. No gene is listed for this step.
Step 5: (R)-Pantoate + beta-Alanine => Pantothenate. ATP + (R)-Pantoate + beta-Alanine <=> AMP + Diphosphate + Pantothenate (R02473, EC 6.3.2.1). Catalysed by pantoate--beta-alanine ligase: panC (K0I31_16290).

## Further reactions
Coproporphyrin III => Fe-coproporphyrin III. Fe-coproporphyrin III + 2 H+ <=> Coproporphyrin III + Fe2+ (R11329, EC 4.99.1.9). Catalysed by protoporphyrin/coproporphyrin ferrochelatase: hemH.
3-Hydroxy-L-kynurenine => 3-Hydroxyanthranilate. 3-Hydroxy-L-kynurenine + H2O <=> 3-Hydroxyanthranilate + L-Alanine (R02668, EC 3.7.1.3). Catalysed by kynureninase: K0I31_18425.
D-Glucose 1-phosphate => UDP-glucose. UTP + D-Glucose 1-phosphate <=> Diphosphate + UDP-glucose (R00289, EC 2.7.7.9). Catalysed by UTP--glucose-1-phosphate uridylyltransferase: galU (K0I31_07365).
Thiamin monophosphate => Thiamine. Thiamin monophosphate + H2O <=> Thiamine + Orthophosphate (R02135, EC 3.1.3.1). Catalysed by alkaline phosphatase: K0I31_05850, K0I31_05855, K0I31_16740.
8-Amino-7-(carboxyamino)nonanoate => Dethiobiotin. 8-Amino-7-(carboxyamino)nonanoate + ATP <=> Dethiobiotin + ADP + Orthophosphate (R12934, EC 6.3.3.3). Catalysed by dethiobiotin synthetase: bioD.
Chorismate => 4-Amino-4-deoxychorismate. Chorismate + L-Glutamine <=> 4-Amino-4-deoxychorismate + L-Glutamate (R01716, EC 2.6.1.85). Catalysed by para-aminobenzoate synthetase component II: K0I31_02940; para-aminobenzoate synthetase component I: pabB (K0I31_09830).
4-Amino-4-deoxychorismate => 4-Aminobenzoate. 4-Amino-4-deoxychorismate <=> 4-Aminobenzoate + Pyruvate (R05553, EC 4.1.3.38). Catalysed by 4-amino-4-deoxychorismate lyase: pabC (K0I31_08185).
Heme => Heme O. Heme + H2O + trans,trans-Farnesyl diphosphate <=> Heme O + Diphosphate (R07411, EC 2.5.1.141). Catalysed by heme o synthase: cyoE (K0I31_00585), cyoE (K0I31_01890).
Heme O => Heme A. Heme O + H2O + 2 Acceptor <=> Heme A + 2 Reduced acceptor (R07412, EC 1.17.99.9). Catalysed by heme a synthase: K0I31_00590.
GTP => 7,8-Dihydroneopterin 3'-triphosphate. GTP + H2O <=> 7,8-Dihydroneopterin 3'-triphosphate + Formate (R00424, EC 3.5.4.16). Catalysed by GTP cyclohydrolase IA: folE.
4-Methyl-5-(2-phosphooxyethyl)thiazole + 4-Amino-5-hydroxymethyl-2-methylpyrimidine diphosphate => Thiamin monophosphate. 4-Amino-5-hydroxymethyl-2-methylpyrimidine diphosphate + 4-Methyl-5-(2-phosphooxyethyl)thiazole <=> Diphosphate + Thiamin monophosphate (R03223, EC 2.5.1.3). Catalysed by hydroxymethylpyrimidine kinase / phosphomethylpyrimidine kinase / thiamine-phosphate diphosphorylase: K0I31_10975.
NAD+ => NADP+. ATP + NAD+ <=> ADP + NADP+ (R00104, EC 2.7.1.23). Catalysed by NAD+ kinase: nadK (K0I31_14435).
Dihydrofolate <=> Folate. Dihydrofolate + NAD+ <=> Folate + NADH + H+ (R02235, EC 1.5.1.3). Catalysed by dihydrofolate reductase: folA.
Folate => Tetrahydrofolate. Tetrahydrofolate + 2 NAD+ <=> Folate + 2 NADH + 2 H+ (R00937, EC 1.5.1.3). Catalysed by dihydrofolate reductase: folA.
Tetrahydrofolate <=> THF-L-glutamate. ATP + Tetrahydrofolate + L-Glutamate <=> ADP + Orthophosphate + THF-L-glutamate (R00942, EC 6.3.2.17). Catalysed by dihydrofolate synthase / folylpolyglutamate synthase: folC.
Folate => Tetrahydrofolate. Tetrahydrofolate + 2 NADP+ <=> Folate + 2 NADPH + 2 H+ (R00940, EC 1.5.1.3). Catalysed by dihydrofolate reductase: folA.
Dihydrofolate <=> Folate. Dihydrofolate + NADP+ <=> Folate + NADPH + H+ (R02236, EC 1.5.1.3). Catalysed by dihydrofolate reductase: folA.
4-Amino-5-hydroxymethyl-2-methylpyrimidine => 4-Amino-2-methyl-5-(phosphooxymethyl)pyrimidine. ATP + 4-Amino-5-hydroxymethyl-2-methylpyrimidine <=> ADP + 4-Amino-2-methyl-5-(phosphooxymethyl)pyrimidine (R03471, EC 2.7.1.49). Catalysed by hydroxymethylpyrimidine kinase / phosphomethylpyrimidine kinase / thiamine-phosphate diphosphorylase: K0I31_10975.
Enzyme N6-(dihydrolipoyl)lysine <=> Enzyme N6-(lipoyl)lysine. Enzyme N6-(dihydrolipoyl)lysine + NAD+ <=> Enzyme N6-(lipoyl)lysine + NADH + H+ (R07618, EC 1.8.1.4). Catalysed by dihydrolipoyl dehydrogenase: lpdA (K0I31_17730).
L-Methionine => S-Adenosyl-L-methionine. Orthophosphate + Diphosphate + S-Adenosyl-L-methionine <=> ATP + L-Methionine + H2O (R00177, EC 2.5.1.6). Catalysed by S-adenosylmethionine synthetase: metK (K0I31_03825), K0I31_17290.
Cob(I)alamin => Cobamide coenzyme. ATP + Cob(I)alamin <=> Triphosphate + Cobamide coenzyme (R01492, EC 2.5.1.17). Catalysed by cob(I)alamin adenosyltransferase: cobO.
Biopterin => Tetrahydrobiopterin. Tetrahydrobiopterin + 2 NADP+ <=> Biopterin + 2 NADPH + 2 H+ (R01812, EC 1.5.1.33). Catalysed by pteridine reductase: K0I31_10615.
3-(4-Hydroxyphenyl)pyruvate => Homogentisate. 3-(4-Hydroxyphenyl)pyruvate + Oxygen <=> Homogentisate + CO2 (R02521, EC 1.13.11.27). Catalysed by 4-hydroxyphenylpyruvate dioxygenase: hppD (K0I31_11285).
L-Cysteine => [Enzyme]-S-sulfanylcysteine. [Enzyme]-cysteine + L-Cysteine <=> [Enzyme]-S-sulfanylcysteine + L-Alanine (R07460, EC 2.8.1.7). Catalysed by cysteine desulfurase: K0I31_12085, K0I31_17340.
Biopterin => 7,8-Dihydrobiopterin. 7,8-Dihydrobiopterin + NADP+ <=> Biopterin + NADPH + H+ (R12644, EC 1.5.1.33). Catalysed by pteridine reductase: K0I31_10615.
7,8-Dihydrobiopterin => Tetrahydrobiopterin. Tetrahydrobiopterin + NADP+ <=> 7,8-Dihydrobiopterin + NADPH + H+ (R11765, EC 1.5.1.3, 1.5.1.33). Catalysed by dihydrofolate reductase: folA; pteridine reductase: K0I31_10615.
THF-polyglutamate <=> THF-polyglutamate. ATP + THF-polyglutamate(n) + L-Glutamate <=> ADP + Orthophosphate + THF-polyglutamate(n+1) (R04241, EC 6.3.2.17). Catalysed by dihydrofolate synthase / folylpolyglutamate synthase: folC.

## Other genes on the map
K0I31_14515: SCP2 sterol-binding domain-containing protein [K24843]

Name of this pathway: Biosynthesis of cofactors - Shewanella spartinae
KEGG pathway sspa01240

## Modules complete in this genome
Riboflavin biosynthesis, plants and bacteria, GTP => riboflavin/FMN/FAD (M00125)
Tetrahydrofolate biosynthesis, GTP => THF (M00126)
Thiamine biosynthesis, prokaryotes, AIR (+ DXP/tyrosine) => TMP/TPP (M00127)
Adenine ribonucleotide biosynthesis, IMP => ADP,ATP (M00049)
Pyrimidine ribonucleotide biosynthesis, UMP => UDP/UTP,CDP/CTP (M00052)
C1-unit interconversion, prokaryotes (M00140)
NAD biosynthesis, aspartate => quinolinate => NAD (M00115)
Menaquinone biosynthesis, chorismate (+ polyprenyl-PP) => menaquinol (M00116)
Ubiquinone biosynthesis, prokaryotes, chorismate (+ polyprenyl-PP) => ubiquinol (M00117)
Glutathione biosynthesis, glutamate => glutathione (M00118)
Coenzyme A biosynthesis, pantothenate => CoA (M00120)
Heme biosynthesis, plants and bacteria, glutamate => heme (M00121)
Cobalamin biosynthesis, cobyrinate a,c-diamide => cobalamin (M00122)
Biotin biosynthesis, pimeloyl-ACP/CoA => biotin (M00123)
Pyridoxal phosphate biosynthesis, erythrose-4P => pyridoxal-P (M00124)
Lipoic acid biosynthesis, plants and bacteria, octanoyl-ACP => dihydrolipoyl-E2/H (M00881)
Molybdenum cofactor biosynthesis, GTP => molybdenum cofactor (M00880)
Ubiquinone biosynthesis, O2-independent, prokaryotes, chorismate (+ polyprenyl-PP) => ubiquinol (M00989)
